# Microbial metabolism in diverse environments - Escherichia coli O6:K2:H1 CFT073 (UPEC) (part 2 of 2)
KEGG pathway ecc01120
Organism: Escherichia coli O6:K2:H1 CFT073 (UPEC) (Prokaryotes > Bacteria > Enterobacteria > Escherichia)
Derived from the reference map by orthology, which does not show that the pathway is active here.

## Further reactions
5-Aminolevulinate <=> Porphobilinogen. 2 5-Aminolevulinate <=> Porphobilinogen + 2 H2O (R00036, EC 4.2.1.24). Catalysed by porphobilinogen synthase: hemB (c0477).
Porphobilinogen <=> Hydroxymethylbilane. 4 Porphobilinogen + H2O <=> Hydroxymethylbilane + 4 Ammonia (R00084, EC 2.5.1.61). Catalysed by hydroxymethylbilane synthase: hemC (c4724).
Hydroxymethylbilane <=> Uroporphyrinogen III. Hydroxymethylbilane <=> Uroporphyrinogen III + H2O (R03165, EC 4.2.1.75). Catalysed by uroporphyrinogen-III synthase: hemD (c4723).
Uroporphyrinogen III <=> Precorrin 2. 2 S-Adenosyl-L-methionine + Uroporphyrinogen III <=> 2 S-Adenosyl-L-homocysteine + Precorrin 2 (R03194, EC 2.1.1.107). Catalysed by uroporphyrin-III C-methyltransferase / precorrin-2 dehydrogenase / sirohydrochlorin ferrochelatase: cysG (c4144); uroporphyrin-III C-methyltransferase: hemX (c4722).
Precorrin 2 <=> Sirohydrochlorin. Precorrin 2 + NAD+ <=> Sirohydrochlorin + NADH + H+ (R03947, EC 1.3.1.76). Catalysed by uroporphyrin-III C-methyltransferase / precorrin-2 dehydrogenase / sirohydrochlorin ferrochelatase: cysG.
Isocitrate <=> Glyoxylate. Isocitrate <=> Succinate + Glyoxylate (R00479, EC 4.1.3.1). Catalysed by isocitrate/methylisocitrate lyase: aceA.
3-Phospho-D-glycerate <=> 3-Phosphonooxypyruvate. 3-Phospho-D-glycerate + NAD+ <=> 3-Phosphonooxypyruvate + NADH + H+ (R01513, EC 1.1.1.95). Catalysed by D-3-phosphoglycerate dehydrogenase / 2-oxoglutarate reductase: c3405, serA (c3494).
Glycerone phosphate <=> Methylglyoxal. Glycerone phosphate <=> Methylglyoxal + Orthophosphate (R01016, EC 4.2.3.3). Catalysed by methylglyoxal synthase: mgsA (c1100).
D-Ribose 5-phosphate <=> 5-Phospho-alpha-D-ribose 1-diphosphate. ATP + D-Ribose 5-phosphate <=> AMP + 5-Phospho-alpha-D-ribose 1-diphosphate (R01049, EC 2.7.6.1). Catalysed by ribose-phosphate pyrophosphokinase: prsA (c1665).
L-Lysine <=> N6-Hydroxy-L-lysine. L-Lysine + Oxygen + NADPH + H+ <=> N6-Hydroxy-L-lysine + NADP+ + H2O (R00448, EC 1.14.13.59). Catalysed by lysine N6-hydroxylase: iucD (c3624).
N6-Hydroxy-L-lysine <=> N6-Acetyl-N6-hydroxy-L-lysine. Acetyl-CoA + N6-Hydroxy-L-lysine <=> CoA + N6-Acetyl-N6-hydroxy-L-lysine (R03168, EC 2.3.1.102). Catalysed by acetyl CoA:N6-hydroxylysine acetyl transferase: iucB (c3626).
N6-Acetyl-N6-hydroxy-L-lysine <=> N2-Citryl-N6-acetyl-N6-hydroxy-L-lysine. Citrate + N6-Acetyl-N6-hydroxy-L-lysine + ATP <=> N2-Citryl-N6-acetyl-N6-hydroxy-L-lysine + AMP + Diphosphate (R10090, EC 6.3.2.38). Catalysed by N2-citryl-N6-acetyl-N6-hydroxylysine synthase: iucA (c3627).
N2-Citryl-N6-acetyl-N6-hydroxy-L-lysine <=> Aerobactin. N2-Citryl-N6-acetyl-N6-hydroxy-L-lysine + N6-Acetyl-N6-hydroxy-L-lysine + ATP <=> Aerobactin + AMP + Diphosphate (R10091, EC 6.3.2.39). Catalysed by aerobactin synthase: iucC (c3625).
L-Serine <=> O-Acetyl-L-serine. L-Serine + Acetyl-CoA <=> O-Acetyl-L-serine + CoA (R00586, EC 2.3.1.30). Catalysed by serine O-acetyltransferase: cysE (c4429).
Hydrogen sulfide + O-Acetyl-L-serine <=> Acetate + L-Cysteine. O-Acetyl-L-serine + Hydrogen sulfide <=> L-Cysteine + Acetate (R00897, EC 2.5.1.47). Catalysed by cysteine synthase: cysK (c2948).
L-Serine <=> 5,10-Methylenetetrahydromethanopterin. L-Serine + 5,6,7,8-Tetrahydromethanopterin <=> 5,10-Methylenetetrahydromethanopterin + Glycine + H2O (R09099, EC 2.1.2.1). Catalysed by glycine hydroxymethyltransferase: glyA.
2-Phospho-D-glycerate <=> 3-Phospho-D-glycerate (R01518, EC 5.4.2.11, 5.4.2.12). Catalysed by 2,3-bisphosphoglycerate-dependent phosphoglycerate mutase: gpmA (c0831); 2,3-bisphosphoglycerate-independent phosphoglycerate mutase: yibO (c4438); 2,3-bisphosphoglycerate-dependent phosphoglycerate mutase: gpmB (c5482).
alpha-D-Glucose 6-phosphate <=> beta-D-Fructose 6-phosphate (R02740, EC 5.3.1.9). Catalysed by glucose-6-phosphate isomerase: pgi.
4-Hydroxybenzoate <=> Phenol. 4-Hydroxybenzoate <=> Phenol + CO2 (R01238, EC 4.1.1.61). Catalysed by flavin prenyltransferase: ubiX (c2855).
Formate <=> CO2. Formate + NAD+ <=> H+ + CO2 + NADH (R00519, EC 1.17.1.9). Catalysed by formate dehydrogenase major subunit: fdoG (c5624); formate dehydrogenase iron-sulfur subunit: fdoH (c4843); formate dehydrogenase subunit gamma: fdoI (c4842).
S-(Hydroxymethyl)glutathione <=> S-Formylglutathione. S-(Hydroxymethyl)glutathione + NAD+ <=> S-Formylglutathione + NADH + H+ (R06983, EC 1.1.1.284). Catalysed by S-(hydroxymethyl)glutathione dehydrogenase / alcohol dehydrogenase: adhC (c0465).
S-Formylglutathione <=> Formate. S-Formylglutathione + H2O <=> Formate + Glutathione (R00527, EC 3.1.2.12). Catalysed by S-formylglutathione hydrolase: yaiM (c0464), yeiG (c2689).
D-Gluconic acid <=> 6-Phospho-D-gluconate. ATP + D-Gluconic acid <=> ADP + 6-Phospho-D-gluconate (R01737, EC 2.7.1.12). Catalysed by gluconokinase: gntK (c4225), idnK (c5369).
D-Gluconic acid <=> 2-Keto-D-gluconic acid. D-Gluconic acid + NADP+ <=> 2-Keto-D-gluconic acid + NADPH + H+ (R01739, EC 1.1.1.215). Catalysed by glyoxylate/hydroxypyruvate/2-ketogluconate reductase: yiaE.
2-Dehydro-3-deoxy-D-gluconate <=> (4S)-4,6-Dihydroxy-2,5-dioxohexanoate. 2-Dehydro-3-deoxy-D-gluconate + NAD+ <=> (4S)-4,6-Dihydroxy-2,5-dioxohexanoate + NADH + H+ (R01542, EC 1.1.1.127). Catalysed by 2-dehydro-3-deoxy-D-gluconate 5-dehydrogenase: kduD (c3439).
L-Aspartate 4-semialdehyde <=> (2S,4S)-4-Hydroxy-2,3,4,5-tetrahydrodipicolinate. L-Aspartate 4-semialdehyde + Pyruvate <=> (2S,4S)-4-Hydroxy-2,3,4,5-tetrahydrodipicolinate + H2O (R10147, EC 4.3.3.7). Catalysed by 4-hydroxy-tetrahydrodipicolinate synthase: c0761, dapA (c3006).
3-Hydroxypimeloyl-CoA <=> 3-Oxopimeloyl-CoA. 3-Hydroxypimeloyl-CoA + NAD+ <=> 3-Oxopimeloyl-CoA + NADH + H+ (R05305, EC 1.1.1.35). Catalysed by 3-hydroxyacyl-CoA dehydrogenase / enoyl-CoA hydratase / 3-hydroxybutyryl-CoA epimerase: c2886; 3-hydroxyacyl-CoA dehydrogenase / enoyl-CoA hydratase / 3-hydroxybutyryl-CoA epimerase / enoyl-CoA isomerase: fadB.
3-Oxopimeloyl-CoA <=> Glutaryl-CoA. 3-Oxopimeloyl-CoA + CoA <=> Glutaryl-CoA + Acetyl-CoA (R05586, EC 2.3.1.16). Catalysed by acetyl-CoA acyltransferase: c2887, fadA.
Xanthine <=> Urate. Xanthine + NAD+ + H2O <=> Urate + NADH + H+ (R02103, EC 1.17.1.4). Catalysed by xanthine dehydrogenase molybdenum-binding subunit: c3444; xanthine dehydrogenase FAD-binding subunit: ygeT (c3445); xanthine dehydrogenase iron-sulfur-binding subunit: c3446.
5-Hydroxyisourate <=> 5-Hydroxy-2-oxo-4-ureido-2,5-dihydro-1H-imidazole-5-carboxylate. 5-Hydroxyisourate + H2O <=> 5-Hydroxy-2-oxo-4-ureido-2,5-dihydro-1H-imidazole-5-carboxylate (R06601, EC 3.5.2.17). Catalysed by 5-hydroxyisourate hydrolase: c2388.
(S)-Allantoin <=> Allantoate. (S)-Allantoin + H2O <=> Allantoate (R02425, EC 3.5.2.5). Catalysed by allantoinase: ybbX (c0626).
Ammonia <=> L-Glutamine. ATP + L-Glutamate + Ammonia <=> ADP + Orthophosphate + L-Glutamine (R00253, EC 6.3.1.2). Catalysed by glutamine synthetase: glnA (c4819).
(S)-Ureidoglycolate <=> Oxalureate. (S)-Ureidoglycolate + NAD+ <=> Oxalureate + NADH + H+ (R02935, EC 1.1.1.350). Catalysed by ureidoglycolate dehydrogenase (NAD+): c0631.
(S)-Ureidoglycolate <=> Oxalureate. (S)-Ureidoglycolate + NADP+ <=> Oxalureate + NADPH + H+ (R02936, EC 1.1.1.154). Catalysed by ureidoglycolate dehydrogenase (NAD+): c0631.
Allantoate <=> (S)-Ureidoglycine. Allantoate + H2O <=> (S)-Ureidoglycine + Ammonia + CO2 (R02423, EC 3.5.3.9). Catalysed by allantoate deiminase: ylbB (c0630).
(S)-Ureidoglycine <=> (S)-Ureidoglycolate. (S)-Ureidoglycine + H2O <=> (S)-Ureidoglycolate + Ammonia (R05554, EC 3.5.3.26). Catalysed by (S)-ureidoglycine aminohydrolase: ylbA (c0629).
Dimethyl sulfide <=> Dimethyl sulfoxide. Dimethyl sulfide + Menaquinone + H2O <=> Dimethyl sulfoxide + Menaquinol (R09501, EC 1.8.5.3). Catalysed by anaerobic dimethyl sulfoxide reductase subunit A: dmsA (c1031); anaerobic dimethyl sulfoxide reductase subunit B: dmsB (c1032); anaerobic dimethyl sulfoxide reductase subunit C: dmsC (c1033).
3'-Phosphoadenylyl sulfate <=> Adenylyl sulfate. 3'-Phosphoadenylyl sulfate + H2O <=> Adenylyl sulfate + Orthophosphate (R00508, EC 3.1.3.7). Catalysed by 3'(2'), 5'-bisphosphate nucleotidase: cysQ (c5313).
O-Succinyl-L-homoserine + Hydrogen sulfide <=> L-Homocysteine + Succinate (R01288, EC 2.5.1.48). Catalysed by cystathionine gamma-synthase: metB (c4892).
Thiosulfate <=> Sulfite. Thiosulfate + Cyanide ion <=> Sulfite + Thiocyanate (R01931, EC 2.8.1.1). Catalysed by thiosulfate/3-mercaptopyruvate sulfurtransferase: sseA (c3044); thiosulfate sulfurtransferase: glpE (c4202); thiosulfate sulfurtransferase: pspE (c1779).
Thiosulfate <=> Hydrogen sulfide. Thiosulfate + Menaquinol <=> Sulfite + Hydrogen sulfide + Menaquinone (R10149, EC 1.8.5.5). Catalysed by thiosulfate reductase cytochrome b subunit: ydhU (c2064).
Carbamoyl phosphate <=> Ammonia + CO2. ATP + Ammonia + HCO3- <=> ADP + Carbamoyl phosphate + H2O (R00150, EC 2.7.2.2). Catalysed by carbamate kinase: c0444, arcC (c0635), yqeA (c3452), c4764, c5349.
D-Glucose 1-phosphate <=> UDP-glucose. UTP + D-Glucose 1-phosphate <=> Diphosphate + UDP-glucose (R00289, EC 2.7.7.9). Catalysed by UTP--glucose-1-phosphate uridylyltransferase: galU (c1700), galF (c2567).
UDP-glucose <=> UDP-glucuronate. UDP-glucose + H2O + 2 NAD+ <=> UDP-glucuronate + 2 NADH + 2 H+ (R00286, EC 1.1.1.22). Catalysed by UDPglucose 6-dehydrogenase: ugd (c2555).
O-Phospho-L-serine <=> L-Serine. O-Phospho-L-serine + H2O <=> L-Serine + Orthophosphate (R00582, EC 3.1.3.3). Catalysed by phosphoserine phosphatase: serB (c5473).
(R)-Lactate <=> Pyruvate. (R)-Lactate + NAD+ <=> Pyruvate + NADH + H+ (R00704, EC 1.1.1.28). Catalysed by D-lactate dehydrogenase (quinone): dld (c2664); D-lactate dehydrogenase: ldhA (c1827).
Ethanol <=> Acetaldehyde. Ethanol + NADP+ <=> Acetaldehyde + NADPH + H+ (R00746, EC 1.1.1.2). Catalysed by alcohol/geraniol dehydrogenase (NADP+): yjgB (c5370); alcohol dehydrogenase (NADP+): yahK (c0447).
Ethanol <=> Acetaldehyde. Ethanol + NAD+ <=> Acetaldehyde + NADH + H+ (R00754, EC 1.1.1.1). Catalysed by S-(hydroxymethyl)glutathione dehydrogenase / alcohol dehydrogenase: adhC; alcohol dehydrogenase: eutG (c2978); acetaldehyde dehydrogenase / alcohol dehydrogenase: adhE; alcohol dehydrogenase, propanol-preferring: adhP (c1911); alcohol dehydrogenase: yiaY (c4410).
D-Fructose 1-phosphate <=> Glycerone phosphate. D-Fructose 1-phosphate <=> Glycerone phosphate + D-Glyceraldehyde (R02568, EC 4.1.2.13). Catalysed by fructose-bisphosphate aldolase, class II: fba, c4483, c4484; fructose-bisphosphate aldolase, class I: c2623.
D-Glucose 1-phosphate <=> alpha-D-Glucose. D-Glucose 1-phosphate + H2O <=> alpha-D-Glucose + Orthophosphate (R00947, EC 3.1.3.10). Catalysed by glucose-1-phosphatase: agp (c1137); glucose-1-phosphatase: yihX (c4832).
alpha-D-Glucose <=> beta-D-Glucose (R01602, EC 5.1.3.3). Catalysed by aldose 1-epimerase: galM (c0832), yphB (c3066), c4831.
beta-D-Glucose <=> beta-D-Glucose 6-phosphate. ATP + beta-D-Glucose <=> ADP + beta-D-Glucose 6-phosphate (R01600, EC 2.7.1.2). Catalysed by glucokinase: glk (c2927).
alpha-D-Glucose <=> alpha-D-Glucose 6-phosphate. ATP + alpha-D-Glucose <=> ADP + alpha-D-Glucose 6-phosphate (R01786, EC 2.7.1.2). Catalysed by glucokinase: glk.
D-Glucose 1-phosphate <=> alpha-D-Glucose 6-phosphate (R00959, EC 5.4.2.2). Catalysed by phosphoglucomutase: pgm (c0775).
Butanal <=> Butanoyl-CoA. Butanal + CoA + NAD+ <=> Butanoyl-CoA + NADH + H+ (R01172, EC 1.2.1.10). Catalysed by acetaldehyde dehydrogenase / alcohol dehydrogenase: adhE.
Benzoyl phosphate <=> Benzoate. Benzoyl phosphate + H2O <=> Benzoate + Orthophosphate (R01421, EC 3.6.1.7). Catalysed by acylphosphatase: c1106.
D-Glucuronate <=> D-Fructuronate (R01482, EC 5.3.1.12). Catalysed by glucuronate isomerase: uxaC.
Pyridoxine <=> Pyridoxal. Pyridoxine + NADP+ <=> Pyridoxal + NADPH + H+ (R01708, EC 1.1.1.65). Catalysed by pyridoxine 4-dehydrogenase: ydbC (c1832).
Pyridoxamine <=> Pyridoxal. Pyridoxamine + H2O + Oxygen <=> Pyridoxal + Ammonia + Hydrogen peroxide (R01710, EC 1.4.3.5). Catalysed by pyridoxamine 5'-phosphate oxidase: pdxH (c2030).
Pyridoxine <=> Pyridoxal. Pyridoxine + Oxygen <=> Pyridoxal + Hydrogen peroxide (R01711, EC 1.4.3.5). Catalysed by pyridoxamine 5'-phosphate oxidase: pdxH.
L-Homoserine <=> O-Phospho-L-homoserine. ATP + L-Homoserine <=> ADP + O-Phospho-L-homoserine (R01771, EC 2.7.1.39). Catalysed by homoserine kinase: thrB (c0004).
O-Phospho-L-homoserine <=> L-Threonine. O-Phospho-L-homoserine + H2O <=> L-Threonine + Orthophosphate (R01466, EC 4.2.3.1). Catalysed by threonine synthase: thrC (c0005).
L-Threonine <=> Glycine. L-Threonine <=> Glycine + Acetaldehyde (R00751, EC 4.1.2.48). Catalysed by threonine aldolase: ybjU (c1003).
L-Homoserine <=> L-Aspartate 4-semialdehyde. L-Homoserine + NAD+ <=> L-Aspartate 4-semialdehyde + NADH + H+ (R01773, EC 1.1.1.3). Catalysed by bifunctional aspartokinase / homoserine dehydrogenase 1: thrA; bifunctional aspartokinase / homoserine dehydrogenase 2: metL.
L-Homoserine <=> L-Aspartate 4-semialdehyde. L-Homoserine + NADP+ <=> L-Aspartate 4-semialdehyde + NADPH + H+ (R01775, EC 1.1.1.3). Catalysed by bifunctional aspartokinase / homoserine dehydrogenase 1: thrA; bifunctional aspartokinase / homoserine dehydrogenase 2: metL.
L-Homoserine <=> O-Succinyl-L-homoserine. Succinyl-CoA + L-Homoserine <=> CoA + O-Succinyl-L-homoserine (R01777, EC 2.3.1.46). Catalysed by homoserine O-succinyltransferase/O-acetyltransferase: metA (c4970).
Pectin <=> Pectate. Pectin + n H2O <=> n Methanol + Pectate (R02362, EC 3.1.1.11). Catalysed by pectinesterase: ybhC (c0849).
Pectate <=> 4-(4-Deoxy-alpha-D-gluc-4-enuronosyl)-D-galacturonate. Pectate <=> 4-(4-Deoxy-alpha-D-gluc-4-enuronosyl)-D-galacturonate + Pectate (R02361, EC 4.2.2.9). Catalysed by pectate disaccharide-lyase: c0323.
4-(4-Deoxy-alpha-D-gluc-4-enuronosyl)-D-galacturonate <=> 5-Dehydro-4-deoxy-D-glucuronate. 4-(4-Deoxy-alpha-D-gluc-4-enuronosyl)-D-galacturonate <=> 2 5-Dehydro-4-deoxy-D-glucuronate (R04382, EC 4.2.2.6). Catalysed by oligogalacturonide lyase: c0319.
L-Rhamnose <=> L-Rhamnulose (R02437, EC 5.3.1.14). Catalysed by L-rhamnose isomerase: rhaA (c4852).
L-Rhamnulose <=> L-Rhamnulose 1-phosphate. ATP + L-Rhamnulose <=> ADP + L-Rhamnulose 1-phosphate (R03014, EC 2.7.1.5). Catalysed by rhamnulokinase: rhaB (c4853).
L-Rhamnulose 1-phosphate <=> (S)-Lactaldehyde + Glycerone phosphate. L-Rhamnulose 1-phosphate <=> Glycerone phosphate + (S)-Lactaldehyde (R02263, EC 4.1.2.19). Catalysed by rhamnulose-1-phosphate aldolase: rhaD (c4851).
(S)-Lactaldehyde <=> (S)-Lactate. (S)-Lactaldehyde + NAD+ + H2O <=> (S)-Lactate + NADH + H+ (R01446, EC 1.2.1.22). Catalysed by lactaldehyde dehydrogenase / glycolaldehyde dehydrogenase: aldA.
(S)-Lactate <=> Pyruvate. (S)-Lactate + NAD+ <=> Pyruvate + NADH + H+ (R00703, EC 1.1.1.27). Catalysed by L-lactate dehydrogenase: c5039.
L-Rhamnonate <=> 2-Dehydro-3-deoxy-L-rhamnonate. L-Rhamnonate <=> 2-Dehydro-3-deoxy-L-rhamnonate + H2O (R03774, EC 4.2.1.90). Catalysed by L-rhamnonate dehydratase: yfaW (c2789).
2-Dehydro-3-deoxy-L-rhamnonate <=> (S)-Lactaldehyde. 2-Dehydro-3-deoxy-L-rhamnonate <=> (S)-Lactaldehyde + Pyruvate (R02261, EC 4.1.2.53). Catalysed by 2-dehydro-3-deoxy-L-rhamnonate aldolase: yfaU (c2787).
D-Mannonate <=> D-Fructuronate. D-Mannonate + NAD+ <=> D-Fructuronate + NADH + H+ (R02454, EC 1.1.1.57). Catalysed by fructuronate reductase: c1968, uxuB (c5403).
Trimethylamine N-oxide <=> Trimethylamine. Trimethylamine + 2 Ferricytochrome c + H2O <=> Trimethylamine N-oxide + 2 Ferrocytochrome c + 2 H+ (R02560, EC 1.7.2.3). Catalysed by trimethylamine-N-oxide reductase (cytochrome c): torA (c1133); trimethylamine-N-oxide reductase (cytochrome c): bisZ (c2286).
N-Succinyl-LL-2,6-diaminoheptanedioate <=> LL-2,6-Diaminoheptanedioate. N-Succinyl-LL-2,6-diaminoheptanedioate + H2O <=> Succinate + LL-2,6-Diaminoheptanedioate (R02734, EC 3.5.1.18). Catalysed by succinyl-diaminopimelate desuccinylase: dapE (c2999).
LL-2,6-Diaminoheptanedioate <=> meso-2,6-Diaminoheptanedioate (R02735, EC 5.1.1.7). Catalysed by diaminopimelate epimerase: dapF (c4730).
meso-2,6-Diaminoheptanedioate <=> L-Lysine. meso-2,6-Diaminoheptanedioate <=> L-Lysine + CO2 (R00451, EC 4.1.1.20). Catalysed by diaminopimelate decarboxylase: lysA (c3435).
Oxamate + Carbamoyl phosphate <=> Oxalureate. Carbamoyl phosphate + Oxamate <=> Orthophosphate + Oxalureate (R02937, EC 2.1.3.5). Catalysed by oxamate carbamoyltransferase subunit AllF: fdrA (c0632), c4767; oxamate carbamoyltransferase subunit AllG: ylbE (c0633); oxamate carbamoyltransferase subunit AllH: ylbF (c0634).
L-Fucose <=> L-Fuculose (R03163, EC 5.3.1.25, 5.3.1.3). Catalysed by L-fucose/D-arabinose isomerase: fucI (c3371).
L-Fuculose 1-phosphate <=> (S)-Lactaldehyde + Glycerone phosphate. L-Fuculose 1-phosphate <=> Glycerone phosphate + (S)-Lactaldehyde (R02262, EC 4.1.2.17). Catalysed by L-fuculose-phosphate aldolase: fucA (c3368).
D-Fructose <=> D-Fructose 1-phosphate. Protein N(pi)-phospho-L-histidine + D-Fructose <=> Protein histidine + D-Fructose 1-phosphate (R03232, EC 2.7.1.202). Catalysed by fructose PTS system EIIA component: c4487; fructose PTS system EIIB component: c4486; fructose PTS system EIIBC or EIIC component: fruA (c2702), c4485.
D-Allose <=> D-Allose 6-phosphate. ATP + D-Allose <=> ADP + D-Allose 6-phosphate (R03576, EC 2.7.1.55). Catalysed by allose kinase: yjcT (c5090).
D-Allose 6-phosphate <=> D-Allulose 6-phosphate (R09030, EC 5.3.1.6). Catalysed by ribose 5-phosphate isomerase B: rpiB.
D-Allulose 6-phosphate <=> D-Fructose 6-phosphate (R09031, EC 5.1.3.-). Catalysed by D-allulose-6-phosphate 3-epimerase: yjcU (c5091).
Geraniol <=> Geranial. Geraniol + NADP+ <=> Geranial + NADPH + H+ (R03581, EC 1.1.1.183). Catalysed by alcohol/geraniol dehydrogenase (NADP+): yjgB.
7-Methyl-3-oxo-6-octenoyl-CoA <=> 5-Methylhex-4-enoyl-CoA + Acetyl-CoA. 7-Methyl-3-oxo-6-octenoyl-CoA + CoA <=> 5-Methylhex-4-enoyl-CoA + Acetyl-CoA (R08091, EC 2.3.1.16). Catalysed by acetyl-CoA acyltransferase: c2887, fadA.
(2E)-5-Methylhexa-2,4-dienoyl-CoA <=> 3-Hydroxy-5-methylhex-4-enoyl-CoA. (2E)-5-Methylhexa-2,4-dienoyl-CoA + H2O <=> 3-Hydroxy-5-methylhex-4-enoyl-CoA (R08093, EC 4.2.1.17). Catalysed by 3-hydroxyacyl-CoA dehydrogenase / enoyl-CoA hydratase / 3-hydroxybutyryl-CoA epimerase: c2886; 3-hydroxyacyl-CoA dehydrogenase / enoyl-CoA hydratase / 3-hydroxybutyryl-CoA epimerase / enoyl-CoA isomerase: fadB.
3-Hydroxy-5-methylhex-4-enoyl-CoA <=> 5-Methyl-3-oxo-4-hexenoyl-CoA. 3-Hydroxy-5-methylhex-4-enoyl-CoA + NAD+ <=> 5-Methyl-3-oxo-4-hexenoyl-CoA + NADH + H+ (R08094, EC 1.1.1.35). Catalysed by 3-hydroxyacyl-CoA dehydrogenase / enoyl-CoA hydratase / 3-hydroxybutyryl-CoA epimerase: c2886; 3-hydroxyacyl-CoA dehydrogenase / enoyl-CoA hydratase / 3-hydroxybutyryl-CoA epimerase / enoyl-CoA isomerase: fadB.
5-Methyl-3-oxo-4-hexenoyl-CoA <=> 3-Methylcrotonyl-CoA. 5-Methyl-3-oxo-4-hexenoyl-CoA + CoA <=> 3-Methylcrotonyl-CoA + Acetyl-CoA (R08095, EC 2.3.1.16). Catalysed by acetyl-CoA acyltransferase: c2887, fadA.
O-Phospho-L-serine <=> 3-Phosphonooxypyruvate. O-Phospho-L-serine + 2-Oxoglutarate <=> 3-Phosphonooxypyruvate + L-Glutamate (R04173, EC 2.6.1.52). Catalysed by phosphoserine aminotransferase: serC (c1045).
2,3,4,5-Tetrahydrodipicolinate <=> (2S,4S)-4-Hydroxy-2,3,4,5-tetrahydrodipicolinate. 2,3,4,5-Tetrahydrodipicolinate + NAD+ + H2O <=> (2S,4S)-4-Hydroxy-2,3,4,5-tetrahydrodipicolinate + NADH + H+ (R04198, EC 1.17.1.8). Catalysed by 4-hydroxy-tetrahydrodipicolinate reductase: dapB (c0037).
2,3,4,5-Tetrahydrodipicolinate <=> (2S,4S)-4-Hydroxy-2,3,4,5-tetrahydrodipicolinate. 2,3,4,5-Tetrahydrodipicolinate + NADP+ + H2O <=> (2S,4S)-4-Hydroxy-2,3,4,5-tetrahydrodipicolinate + NADPH + H+ (R04199, EC 1.17.1.8). Catalysed by 4-hydroxy-tetrahydrodipicolinate reductase: dapB.
Protoanemonin <=> cis-Acetylacrylate. Protoanemonin + H2O <=> cis-Acetylacrylate (R05510, EC 3.1.1.45). Catalysed by carboxymethylenebutenolidase: c3736, c4771.
2,3,4,5-Tetrahydrodipicolinate <=> N-Succinyl-2-L-amino-6-oxoheptanedioate. Succinyl-CoA + 2,3,4,5-Tetrahydrodipicolinate + H2O <=> CoA + N-Succinyl-2-L-amino-6-oxoheptanedioate (R04365, EC 2.3.1.117). Catalysed by 2,3,4,5-tetrahydropyridine-2,6-dicarboxylate N-succinyltransferase: dapD (c0201).
N-Succinyl-LL-2,6-diaminoheptanedioate <=> N-Succinyl-2-L-amino-6-oxoheptanedioate. N-Succinyl-LL-2,6-diaminoheptanedioate + 2-Oxoglutarate <=> N-Succinyl-2-L-amino-6-oxoheptanedioate + L-Glutamate (R04475, EC 2.6.1.17). Catalysed by acetylornithine/N-succinyldiaminopimelate aminotransferase: argD (c4134).
cis-4-Carboxymethylenebut-2-en-4-olide <=> 2-Maleylacetate. cis-4-Carboxymethylenebut-2-en-4-olide + H2O <=> 2-Maleylacetate (R03893, EC 3.1.1.45). Catalysed by carboxymethylenebutenolidase: c3736, c4771.
trans-3-Chloro-2-propene-1-ol <=> trans-3-Chloroallyl aldehyde. trans-3-Chloro-2-propene-1-ol + NAD+ <=> trans-3-Chloroallyl aldehyde + NADH + H+ (R05233, EC 1.1.1.1). Catalysed by S-(hydroxymethyl)glutathione dehydrogenase / alcohol dehydrogenase: adhC; acetaldehyde dehydrogenase / alcohol dehydrogenase: adhE; alcohol dehydrogenase, propanol-preferring: adhP; alcohol dehydrogenase: yiaY.
cis-3-Chloro-2-propene-1-ol <=> cis-3-Chloroallyl aldehyde. cis-3-Chloro-2-propene-1-ol + NAD+ <=> cis-3-Chloroallyl aldehyde + NADH + H+ (R05234, EC 1.1.1.1). Catalysed by S-(hydroxymethyl)glutathione dehydrogenase / alcohol dehydrogenase: adhC; acetaldehyde dehydrogenase / alcohol dehydrogenase: adhE; alcohol dehydrogenase, propanol-preferring: adhP; alcohol dehydrogenase: yiaY.
Benzoylacetyl-CoA <=> Benzoyl-CoA. Benzoylacetyl-CoA + CoA <=> Benzoyl-CoA + Acetyl-CoA (R05506, EC 2.3.1.16). Catalysed by acetyl-CoA acyltransferase: c2887, fadA.
Lactoyl-CoA <=> (S)-Lactate. Lactoyl-CoA + Acetate <=> (S)-Lactate + Acetyl-CoA (R05508, EC 2.8.3.1). Catalysed by propionate CoA-transferase: c5024, c5300.
cis-2-Chloro-4-carboxymethylenebut-2-en-1,4-olide <=> 2-Chloromaleylacetate. cis-2-Chloro-4-carboxymethylenebut-2-en-1,4-olide + H2O <=> 2-Chloromaleylacetate (R05511, EC 3.1.1.45). Catalysed by carboxymethylenebutenolidase: c3736, c4771.
trans-4-Carboxymethylenebut-2-en-4-olide <=> 2-Maleylacetate. trans-4-Carboxymethylenebut-2-en-4-olide + H2O <=> 2-Maleylacetate (R06838, EC 3.1.1.45). Catalysed by carboxymethylenebutenolidase: c3736, c4771.
Biuret <=> Urea-1-carboxylate. Biuret + H2O <=> Urea-1-carboxylate + Ammonia (R05563, EC 3.5.1.84). Catalysed by biuret amidohydrolase: c4769.
D-Mannonate <=> 2-Dehydro-3-deoxy-D-gluconate. D-Mannonate <=> 2-Dehydro-3-deoxy-D-gluconate + H2O (R05606, EC 4.2.1.8). Catalysed by mannonate dehydratase: uxuA (c5402); mannonate dehydratase: rspA (c1971), c4920.
2,5-Dichloro-carboxymethylenebut-2-en-4-olide <=> 2,5-Dichloro-4-oxohex-2-enedioate. 2,5-Dichloro-carboxymethylenebut-2-en-4-olide + H2O <=> 2,5-Dichloro-4-oxohex-2-enedioate (R06835, EC 3.1.1.45). Catalysed by carboxymethylenebutenolidase: c3736, c4771.
1-Hydroxymethylnaphthalene <=> 1-Naphthaldehyde. 1-Hydroxymethylnaphthalene + NAD+ <=> 1-Naphthaldehyde + NADH + H+ (R06917, EC 1.1.1.1). Catalysed by S-(hydroxymethyl)glutathione dehydrogenase / alcohol dehydrogenase: adhC; acetaldehyde dehydrogenase / alcohol dehydrogenase: adhE; alcohol dehydrogenase, propanol-preferring: adhP; alcohol dehydrogenase: yiaY.
(2-Naphthyl)methanol <=> 2-Naphthaldehyde. (2-Naphthyl)methanol + NAD+ <=> 2-Naphthaldehyde + NADH + H+ (R06927, EC 1.1.1.1). Catalysed by S-(hydroxymethyl)glutathione dehydrogenase / alcohol dehydrogenase: adhC; acetaldehyde dehydrogenase / alcohol dehydrogenase: adhE; alcohol dehydrogenase, propanol-preferring: adhP; alcohol dehydrogenase: yiaY.
3-Hydroxy-5-oxohexanoate <=> 3-Hydroxy-5-oxohexanoyl-CoA. 3-Hydroxy-5-oxohexanoate + Acetyl-CoA <=> 3-Hydroxy-5-oxohexanoyl-CoA + Acetate (R07832, EC 2.8.3.8). Catalysed by acetate CoA/acetoacetate CoA-transferase alpha subunit: atoD (c2764); acetate CoA/acetoacetate CoA-transferase beta subunit: atoA (c2765); acetate CoA-transferase: ydiF (c2089).
Trinitrotoluene <=> 4-Hydroxylamino-2,6-dinitrotoluene. Trinitrotoluene + 2 NADPH + 2 H+ <=> 4-Hydroxylamino-2,6-dinitrotoluene + 2 NADP+ + H2O (R08014, EC 1.-.-.-). Catalysed by nitroreductase: mdaA (c0984); nitroreductase / dihydropteridine reductase: nfnB (c0664); N-ethylmaleimide reductase: nemA (c2043).
2,4-Diamino-6-nitrotoluene <=> 2,4-Diamino-6-hydroxylaminotoluene (R08034, EC 1.12.99.6). Catalysed by hydrogenase large subunit: hyaB (c1114), hybC (c3731); hydrogenase small subunit: hyaA (c1113), c3734.
Trinitrotoluene <=> 4-Hydroxylamino-2,6-dinitrotoluene. Trinitrotoluene + 2 NADH + 2 H+ <=> 4-Hydroxylamino-2,6-dinitrotoluene + 2 NAD+ + H2O (R08017, EC 1.-.-.-). Catalysed by nitroreductase: mdaA; nitroreductase / dihydropteridine reductase: nfnB; N-ethylmaleimide reductase: nemA.
Trinitrotoluene <=> 2-Hydroxylamino-4,6-dinitrotoluene. Trinitrotoluene + 2 NADH + 2 H+ <=> 2-Hydroxylamino-4,6-dinitrotoluene + 2 NAD+ + H2O (R08042, EC 1.-.-.-). Catalysed by nitroreductase: mdaA; nitroreductase / dihydropteridine reductase: nfnB; N-ethylmaleimide reductase: nemA.
Nerol <=> cis-Citral. Nerol + NADP+ <=> cis-Citral + NADPH + H+ (R08083, EC 1.1.1.183). Catalysed by alcohol/geraniol dehydrogenase (NADP+): yjgB.
5-Fluoromuconolactone <=> 2-Maleylacetate. 5-Fluoromuconolactone + H2O <=> 2-Maleylacetate + Hydrofluoric acid (R08120, EC 3.1.1.45). Catalysed by carboxymethylenebutenolidase: c3736, c4771.
4-Fluoromuconolactone <=> 2-Maleylacetate. 4-Fluoromuconolactone + H2O <=> 2-Maleylacetate + Hydrofluoric acid (R08121, EC 3.1.1.45). Catalysed by carboxymethylenebutenolidase: c3736, c4771.
2,3,5-Trichlorodienelactone <=> 2,3,5-Trichloromaleylacetate. 2,3,5-Trichlorodienelactone + H2O <=> 2,3,5-Trichloromaleylacetate (R09136, EC 3.1.1.45). Catalysed by carboxymethylenebutenolidase: c3736, c4771.
3-Chloro-2-methyldienelactone <=> 3-Chloro-2-methylmaleylacetate. 3-Chloro-2-methyldienelactone + H2O <=> 3-Chloro-2-methylmaleylacetate (R09220, EC 3.1.1.45). Catalysed by carboxymethylenebutenolidase: c3736, c4771.
2-Chloro-5-methyl-cis-dienelactone <=> 2-Chloro-5-methylmaleylacetate. 2-Chloro-5-methyl-cis-dienelactone + H2O <=> 2-Chloro-5-methylmaleylacetate (R09222, EC 3.1.1.45). Catalysed by carboxymethylenebutenolidase: c3736, c4771.
(R)-Lactate <=> Methylglyoxal. (R)-Lactate <=> Methylglyoxal + H2O (R09796, EC 4.2.1.130). Catalysed by D-lactate dehydratase / protein deglycase: yedU (c2385).
Methanesulfonic acid <=> Sulfite. Methanesulfonic acid + Reduced FMN + Oxygen <=> FMN + Sulfite + H2O + Formaldehyde (R10206, EC 1.14.14.34, 1.14.14.5). Catalysed by FMN reductase: ycbP (c1080); alkanesulfonate monooxygenase: ycbN (c1078).
3,24-Dioxocholest-4-en-26-oyl-CoA <=> 3-Oxochol-4-en-24-oyl-CoA. 3,24-Dioxocholest-4-en-26-oyl-CoA + CoA <=> 3-Oxochol-4-en-24-oyl-CoA + Propanoyl-CoA (R13467, EC 2.3.1.16). Catalysed by acetyl-CoA acyltransferase: c2887, fadA.
3,22-Dioxochol-4-en-24-oyl-CoA <=> 3-Oxopregnene-20-carboxyl-CoA. 3,22-Dioxochol-4-en-24-oyl-CoA + CoA <=> 3-Oxopregnene-20-carboxyl-CoA + Acetyl-CoA (R13471, EC 2.3.1.16). Catalysed by acetyl-CoA acyltransferase: c2887, fadA.
3-[(3aS,4S,5R,7aS)-5-Hydroxy-7a-methyl-1-oxooctahydro-1H-inden-4-yl]-3-oxopropanoyl-CoA <=> (3aS,4S,5R,7aS)-5-Hydroxy-7a-methyl-1-oxooctahydro-1H-indene-4-carboxyl-CoA + Acetyl-CoA. 3-[(3aS,4S,5R,7aS)-5-Hydroxy-7a-methyl-1-oxooctahydro-1H-inden-4-yl]-3-oxopropanoyl-CoA + CoA <=> (3aS,4S,5R,7aS)-5-Hydroxy-7a-methyl-1-oxooctahydro-1H-indene-4-carboxyl-CoA + Acetyl-CoA (R13479, EC 2.3.1.16). Catalysed by acetyl-CoA acyltransferase: c2887, fadA.
9-Carboxy-6-methyl-3,7-dioxononanoyl-CoA <=> 7-Carboxy-4-methyl-5-oxoheptanoyl-CoA. 9-Carboxy-6-methyl-3,7-dioxononanoyl-CoA + CoA <=> 7-Carboxy-4-methyl-5-oxoheptanoyl-CoA + Acetyl-CoA (R13483, EC 2.3.1.16). Catalysed by acetyl-CoA acyltransferase: c2887, fadA.
Triuret <=> 1-Carboxybiuret. Triuret + H2O <=> 1-Carboxybiuret + Ammonia (R13636, EC 3.5.2.-). Catalysed by triuret hydrolase: c4769.

## Other genes on the map
kduI (c3440): 4-deoxy-L-threo-5-hexosulose-uronate ketol-isomerase [K01815; EC 5.3.1.17]
fucU (c3374): Fucose operon fucU protein [K02431; EC 5.1.3.29]
torC (c1132): Cytochrome c-type protein torC [K03532]
torD (c1134): Chaperone protein torD [K03533]
fdx (c3050): Ferredoxin, 2Fe-2S [K04755]
yecK (c2287): Cytochrome c-type protein torY [K07821]

## Modules complete in this genome
Pentose phosphate pathway (Pentose phosphate cycle) (M00004)
Pentose phosphate pathway, oxidative phase, glucose-6P => ribulose-5P (M00006)
Pentose phosphate pathway, non-oxidative phase, fructose-6P => ribose-5P (M00007)
Entner-Doudoroff pathway, glucose-6P => glyceraldehyde-3P + pyruvate (M00008)
Assimilatory sulfate reduction, sulfate => H2S (M00176)
Ascorbate degradation, ascorbate => D-xylulose-5P (M00550)
Dissimilatory nitrate reduction, nitrate => ammonia (M00530)
Phosphate acetyltransferase-acetate kinase pathway, acetyl-CoA => acetate (M00579)
CAM (Crassulacean acid metabolism), dark (M00168)
Lysine degradation, bacteria, L-lysine => succinate (M00956)
Methylcitrate cycle (M00982)

## Related pathways
Glycolysis / Gluconeogenesis; Citrate cycle (TCA cycle); Pentose phosphate pathway; Fructose and mannose metabolism; Ascorbate and aldarate metabolism; Purine metabolism; Glycine, serine and threonine metabolism; Lysine biosynthesis; Lysine degradation; Tyrosine metabolism; Phenylalanine metabolism; Chlorocyclohexane and chlorobenzene degradation; Benzoate degradation; Fluorobenzoate degradation; Phosphonate and phosphinate metabolism; Inositol phosphate metabolism; Pyruvate metabolism; Toluene degradation; Chloroalkane and chloroalkene degradation; Naphthalene degradation; Aminobenzoate degradation; Glyoxylate and dicarboxylate metabolism; Nitrotoluene degradation; Methane metabolism; Carbon fixation by Calvin cycle; Other carbon fixation pathways; Vitamin B6 metabolism; Nicotinate and nicotinamide metabolism; Pinene, camphor and geraniol degradation; Nitrogen metabolism; Sulfur metabolism; Caprolactam degradation
